iJN678_acetate (SBGlab/PROMICON): Methylglyoxal Metabolism
Organism: an organism or community that the file does not name
3 reactions and 4 genes.
The model file names no subsystems; reactions are grouped by the subsystem or pathway that their identifiers have in BiGG, VMH, KEGG or MetaCyc, so a group may be only a fragment of its pathway.

- Dihydroxyacetone phosphate => Phosphate + Methylglyoxal in the cytosol. Methylglyoxal synthase (EC 4.2.3.3), encoded by SGL_RS16525.
- Reduced glutathione + Methylglyoxal <=> (R)-S-Lactoylglutathione in the cytosol. Lactoylglutathione lyase (EC 4.4.1.5), encoded by SGL_RS12955.
- H2O + (R)-S-Lactoylglutathione => H+ + Reduced glutathione + D-Lactate in the cytosol. Hydroxyacylglutathione hydrolase (EC 3.1.2.6), encoded by SGL_RS03800 or SGL_RS08475.